A KEGG organism pathway
Organism: Micromonospora terminaliae (Prokaryotes > Bacteria > Actinomycetota > Micromonospora) (part 8 of 8)
The steps and any description are KEGG's general ones. This genome's genes are matched to them by orthology.

Further reactions:
  L-Asparagine <=> L-Aspartate. L-Asparagine + H2O <=> L-Aspartate + Ammonia (R00485, EC 3.5.1.1). Catalysed by L-asparaginase: GCE86_02005.
  L-Asparagine <=> L-Aspartate. ATP + L-Aspartate + L-Glutamine + H2O <=> AMP + Diphosphate + L-Asparagine + L-Glutamate (R00578, EC 6.3.5.4). Catalysed by asparagine synthase (glutamine-hydrolysing): GCE86_03315, GCE86_05460, GCE86_13090, asnB (GCE86_15620), GCE86_30110.
  ITP <=> IMP. ITP + H2O <=> IMP + Diphosphate (R00720, EC 3.6.1.66). Catalysed by XTP/dITP diphosphohydrolase: rdgB.
  ITP <=> IDP. ATP + IDP <=> ADP + ITP (R00722, EC 2.7.4.6). Catalysed by nucleoside-diphosphate kinase: GCE86_19175.
  Ethanol <=> Acetaldehyde. Ethanol + NAD+ <=> Acetaldehyde + NADH + H+ (R00754, EC 1.1.1.1). Catalysed by S-(hydroxymethyl)glutathione dehydrogenase / alcohol dehydrogenase: GCE86_04840; alcohol dehydrogenase, propanol-preferring: GCE86_03510, GCE86_11525.
  Dolichyl phosphate D-mannose <=> GDP-mannose + Dolichyl phosphate. GDP-mannose + Dolichyl phosphate <=> GDP + Dolichyl phosphate D-mannose (R01009, EC 2.4.1.83). Catalysed by dolichol-phosphate mannosyltransferase: GCE86_04515, GCE86_05570, GCE86_10880.
  D-Ribose <=> D-Ribose 5-phosphate. ATP + D-Ribose <=> ADP + D-Ribose 5-phosphate (R01051, EC 2.7.1.15). Catalysed by ribokinase: GCE86_00370, GCE86_12050, GCE86_13075.
  Histamine <=> L-Histidine. L-Histidine <=> Histamine + CO2 (R01167, EC 4.1.1.22). Catalysed by histidine decarboxylase: GCE86_15670.
  Butanal <=> Butanoyl-CoA. Butanal + CoA + NAD+ <=> Butanoyl-CoA + NADH + H+ (R01172, EC 1.2.1.10). Catalysed by acetaldehyde dehydrogenase: GCE86_19390.
  D-Xylose <=> D-Xylulose (R01432, EC 5.3.1.5). Catalysed by xylose isomerase: GCE86_19975.
  D-Xylose <=> Xylitol. Xylitol + Oxygen <=> D-Xylose + Hydrogen peroxide (R07152, EC 1.1.3.41). Catalysed by alditol oxidase: GCE86_18290.
  Cob(I)alamin <=> Cobamide coenzyme. ATP + Cob(I)alamin <=> Triphosphate + Cobamide coenzyme (R01492, EC 2.5.1.17). Catalysed by cob(I)alamin adenosyltransferase: GCE86_20240; cob(I)alamin adenosyltransferase: cobO.
  Deoxycytidine <=> dCMP. dCMP + H2O <=> Deoxycytidine + Orthophosphate (R01664, EC 3.1.3.5). Catalysed by 5'-nucleotidase: GCE86_24345; 5'-nucleotidase: GCE86_15525.
  Pyridoxal <=> Pyridoxine. Pyridoxine + NADP+ <=> Pyridoxal + NADPH + H+ (R01708, EC 1.1.1.65). Catalysed by pyridoxine 4-dehydrogenase: GCE86_16345, GCE86_17345, GCE86_31080.
  Pyridoxal <=> Pyridoxamine. Pyridoxamine + H2O + Oxygen <=> Pyridoxal + Ammonia + Hydrogen peroxide (R01710, EC 1.4.3.5). Catalysed by pyridoxamine 5'-phosphate oxidase: pdxH.
  Pyridoxal <=> Pyridoxine. Pyridoxine + Oxygen <=> Pyridoxal + Hydrogen peroxide (R01711, EC 1.4.3.5). Catalysed by pyridoxamine 5'-phosphate oxidase: pdxH.
  (R)-S-Lactoylglutathione <=> (R)-Lactate. (R)-S-Lactoylglutathione + H2O <=> Glutathione + (R)-Lactate (R01736, EC 3.1.2.6). Catalysed by hydroxyacylglutathione hydrolase: GCE86_04950, GCE86_05985.
  D-Glucosamine <=> D-Glucosaminide. D-Glucosamine + D-Glucosaminide <=> D-Glucosaminide + H2O (R01966, EC 3.2.1.165). Catalysed by exo-1,4-beta-D-glucosaminidase: GCE86_09470.
  O-Acetyl-L-homoserine <=> L-Homocysteine. O-Acetyl-L-homoserine + Thiosulfate + Thioredoxin + H+ <=> L-Homocysteine + Sulfite + Thioredoxin disulfide + Acetate (R02026). Catalysed by cystathionine gamma-synthase: GCE86_30135.
  Imidazole-4-acetaldehyde <=> Imidazole-4-acetate. Imidazole-4-acetaldehyde + NAD+ + H2O <=> Imidazole-4-acetate + NADH + H+ (R04065, EC 1.2.1.3). Catalysed by aldehyde dehydrogenase (NAD+): GCE86_04835, GCE86_29510.
  Nicotinamide-beta-riboside <=> Nicotinamide. Nicotinamide-beta-riboside + Orthophosphate <=> Nicotinamide + alpha-D-Ribose 1-phosphate (R02294, EC 2.4.2.1). Catalysed by purine-nucleoside phosphorylase: deoD.
  Nicotinamide-beta-riboside <=> Nicotinamide D-ribonucleotide. Nicotinamide D-ribonucleotide + H2O <=> Nicotinamide-beta-riboside + Orthophosphate (R02323, EC 3.1.3.5). Catalysed by 5'-nucleotidase: GCE86_24345; 5'-nucleotidase: GCE86_15525.
  Nicotinamide D-ribonucleotide <=> NAD+. NAD+ + H2O <=> AMP + Nicotinamide D-ribonucleotide (R00103, EC 3.6.1.22). Catalysed by NAD+ diphosphatase: nudC, GCE86_29925.
  Nicotinamide D-ribonucleotide <=> NAD+. ATP + Nicotinamide D-ribonucleotide <=> Diphosphate + NAD+ (R00137, EC 2.7.7.1, 2.7.7.18). Catalysed by nicotinate-nucleotide adenylyltransferase: GCE86_19000; HTH-type transcriptional regulator, transcriptional repressor of NAD biosynthesis genes: GCE86_16165.
  Nicotinamide D-ribonucleotide <=> Nicotinate D-ribonucleotide. Nicotinamide D-ribonucleotide + H2O <=> Nicotinate D-ribonucleotide + Ammonia (R02322, EC 3.5.1.42). Catalysed by nicotinamide-nucleotide amidase: GCE86_01705.
  Nicotinamide-beta-riboside <=> Nicotinamide D-ribonucleotide. ATP + Nicotinamide-beta-riboside <=> ADP + Nicotinamide D-ribonucleotide (R02324, EC 2.7.1.22). Catalysed by HTH-type transcriptional regulator, transcriptional repressor of NAD biosynthesis genes: GCE86_16165.
  Deoxycytidine <=> Deoxyuridine. Deoxycytidine + H2O <=> Deoxyuridine + Ammonia (R02485, EC 3.5.4.5). Catalysed by cytidine deaminase: GCE86_04155, GCE86_29375.
  Deoxyuridine <=> dUMP. ATP + Deoxyuridine <=> ADP + dUMP (R02099, EC 2.7.1.21). Catalysed by thymidine kinase: GCE86_11115.
  Deoxyuridine <=> dUMP. dUMP + H2O <=> Deoxyuridine + Orthophosphate (R02102, EC 3.1.3.5). Catalysed by 5'-nucleotidase: GCE86_24345; 5'-nucleotidase: GCE86_15525.
  Deoxyuridine <=> Uracil. Deoxyuridine + Orthophosphate <=> Uracil + 2-Deoxy-D-ribose 1-phosphate (R02484, EC 2.4.2.4, 2.4.2.1). Catalysed by thymidine phosphorylase: GCE86_29380; purine-nucleoside phosphorylase: deoD.
  beta-D-Fructose 6-phosphate <=> alpha-D-Glucose 6-phosphate. alpha-D-Glucose 6-phosphate <=> beta-D-Fructose 6-phosphate (R02740, EC 5.3.1.9). Catalysed by glucose-6-phosphate isomerase: GCE86_13910, GCE86_15970.
  2-Deoxy-D-ribose 5-phosphate <=> D-Glyceraldehyde 3-phosphate. 2-Deoxy-D-ribose 5-phosphate <=> D-Glyceraldehyde 3-phosphate + Acetaldehyde (R01066, EC 4.1.2.4). Catalysed by deoxyribose-phosphate aldolase: deoC (GCE86_17895), deoC (GCE86_29515).
  2-Deoxy-D-ribose 5-phosphate <=> Deoxyribose. 2-Deoxy-D-ribose 5-phosphate + ADP <=> Deoxyribose + ATP (R02750, EC 2.7.1.15). Catalysed by ribokinase: GCE86_00370, GCE86_12050, GCE86_13075.
  3-Oxoacyl-[acyl-carrier protein] <=> (3R)-3-Hydroxyacyl-[acyl-carrier protein]. (3R)-3-Hydroxyacyl-[acyl-carrier protein] + NADP+ <=> 3-Oxoacyl-[acyl-carrier protein] + NADPH + H+ (R02767, EC 1.1.1.100). Catalysed by 3-oxoacyl-[acyl-carrier protein] reductase: GCE86_04225, GCE86_12310, GCE86_15810, GCE86_18865, GCE86_20510, GCE86_21345, GCE86_24475, GCE86_26560, GCE86_28865.
  UDP-N-acetylmuramoyl-L-alanyl-gamma-D-glutamyl-L-lysine <=> UDPMurNAc(oyl-L-Ala-D-gamma-Glu-L-Lys-D-Ala-D-Ala). ATP + UDP-N-acetylmuramoyl-L-alanyl-gamma-D-glutamyl-L-lysine + D-Alanyl-D-alanine <=> ADP + Orthophosphate + UDPMurNAc(oyl-L-Ala-D-gamma-Glu-L-Lys-D-Ala-D-Ala) (R04573, EC 6.3.2.10). Catalysed by UDP-N-acetylmuramoyl-tripeptide--D-alanyl-D-alanine ligase: murF.
  UDPMurNAc(oyl-L-Ala-D-gamma-Glu-L-Lys-D-Ala-D-Ala) <=> MurAc(oyl-L-Ala-D-gamma-Glu-L-Lys-D-Ala-D-Ala)-diphospho-undecaprenol. UDPMurNAc(oyl-L-Ala-D-gamma-Glu-L-Lys-D-Ala-D-Ala) + di-trans,poly-cis-Undecaprenyl phosphate <=> UMP + MurAc(oyl-L-Ala-D-gamma-Glu-L-Lys-D-Ala-D-Ala)-diphospho-undecaprenol (R05629, EC 2.7.8.13). Catalysed by phospho-N-acetylmuramoyl-pentapeptide-transferase: GCE86_05805, GCE86_16705.
  MurAc(oyl-L-Ala-D-gamma-Glu-L-Lys-D-Ala-D-Ala)-diphospho-undecaprenol <=> Undecaprenyl-diphospho-N-acetylmuramoyl-(N-acetylglucosamine)-L-alanyl-gamma-D-glutamyl-L-lysyl-D-alanyl-D-alanine. MurAc(oyl-L-Ala-D-gamma-Glu-L-Lys-D-Ala-D-Ala)-diphospho-undecaprenol + UDP-N-acetyl-alpha-D-glucosamine <=> Undecaprenyl-diphospho-N-acetylmuramoyl-(N-acetylglucosamine)-L-alanyl-gamma-D-glutamyl-L-lysyl-D-alanyl-D-alanine + UDP (R05662, EC 2.4.1.227). Catalysed by UDP-N-acetylglucosamine--N-acetylmuramyl-(pentapeptide) pyrophosphoryl-undecaprenol N-acetylglucosamine transferase: murG.
  Undecaprenyl-diphospho-N-acetylmuramoyl-(N-acetylglucosamine)-L-alanyl-gamma-D-glutamyl-L-lysyl-D-alanyl-D-alanine <=> Undecaprenyl-diphospho-N-acetylmuramoyl-(N-acetylglucosamine)-L-alanyl-D-isoglutaminyl-L-lysyl-D-alanyl-D-alanine. ATP + Undecaprenyl-diphospho-N-acetylmuramoyl-(N-acetylglucosamine)-L-alanyl-gamma-D-glutamyl-L-lysyl-D-alanyl-D-alanine + Ammonia <=> ADP + Orthophosphate + Undecaprenyl-diphospho-N-acetylmuramoyl-(N-acetylglucosamine)-L-alanyl-D-isoglutaminyl-L-lysyl-D-alanyl-D-alanine (R05030, EC 6.3.5.13). Catalysed by lipid II isoglutaminyl synthase (glutamine-hydrolysing): GCE86_16745; lipid II isoglutaminyl synthase (glutamine-hydrolysing): GCE86_16740.
  XTP <=> Xanthosine 5'-phosphate. XTP + H2O <=> Xanthosine 5'-phosphate + Diphosphate (R02720, EC 3.6.1.66). Catalysed by XTP/dITP diphosphohydrolase: rdgB.
  Pantetheine <=> Pantetheine 4'-phosphate. ATP + Pantetheine <=> ADP + Pantetheine 4'-phosphate (R02971, EC 2.7.1.33). Catalysed by type III pantothenate kinase: GCE86_23880.
  UDP-N-acetylmuramoyl-L-alanine <=> UDP-N-acetylmuramate. ATP + UDP-N-acetylmuramate + L-Alanine <=> ADP + Orthophosphate + UDP-N-acetylmuramoyl-L-alanine (R03193, EC 6.3.2.8). Catalysed by UDP-N-acetylmuramate--alanine ligase: murC (GCE86_16690).
  O-Acetyl-L-homoserine <=> L-Cystathionine. O-Acetyl-L-homoserine + L-Cysteine <=> L-Cystathionine + Acetate (R03217, EC 2.5.1.48). Catalysed by cystathionine gamma-synthase: GCE86_30135.
  4-Trimethylammoniobutanal <=> 4-Trimethylammoniobutanoate. 4-Trimethylammoniobutanal + NAD+ + H2O <=> 4-Trimethylammoniobutanoate + NADH + H+ (R03283, EC 1.2.1.3). Catalysed by aldehyde dehydrogenase (NAD+): GCE86_04835, GCE86_29510.
  2-Carboxy-2,5-dihydro-5-oxofuran-2-acetate <=> 2-Oxo-2,3-dihydrofuran-5-acetate. 2-Carboxy-2,5-dihydro-5-oxofuran-2-acetate <=> 2-Oxo-2,3-dihydrofuran-5-acetate + CO2 (R03470, EC 4.1.1.44). Catalysed by 4-carboxymuconolactone decarboxylase: GCE86_06955, GCE86_18565.
  2',3'-Cyclic AMP <=> 3'-AMP. 2',3'-Cyclic AMP + H2O <=> 3'-AMP (R03537, EC 3.1.4.16). Catalysed by 2',3'-cyclic-nucleotide 2'-phosphodiesterase / 3'-nucleotidase: GCE86_11515.
  3'-AMP <=> Adenosine. 3'-AMP + H2O <=> Adenosine + Orthophosphate (R01562, EC 3.1.3.6). Catalysed by 2',3'-cyclic-nucleotide 2'-phosphodiesterase / 3'-nucleotidase: GCE86_11515.
  2',3'-Cyclic UMP <=> 3'-UMP. 2',3'-Cyclic UMP + H2O <=> 3'-UMP (R03538, EC 3.1.4.16). Catalysed by 2',3'-cyclic-nucleotide 2'-phosphodiesterase / 3'-nucleotidase: GCE86_11515.
  3'-UMP <=> Uridine. 3'-UMP + H2O <=> Uridine + Orthophosphate (R01877, EC 3.1.3.6). Catalysed by 2',3'-cyclic-nucleotide 2'-phosphodiesterase / 3'-nucleotidase: GCE86_11515.
  Carbamate <=> Carbamoyl phosphate. ATP + Carbamate <=> ADP + Carbamoyl phosphate (R01395, EC 6.3.5.5). Catalysed by carbamoyl-phosphate synthase large subunit: carB; carbamoyl-phosphate synthase small subunit: carA.
  D-Allose 6-phosphate <=> D-Allulose 6-phosphate (R09030, EC 5.3.1.6). Catalysed by ribose 5-phosphate isomerase B: GCE86_19325.
  L-Selenocysteine <=> L-Alanine + Hydrogen selenide. L-Selenocysteine + Reduced acceptor <=> Hydrogen selenide + L-Alanine + Acceptor (R03599, EC 4.4.1.16). Catalysed by cysteine desulfurase / selenocysteine lyase: sufS (GCE86_15905).
  Hydrogen selenide <=> Selenophosphoric acid. ATP + Hydrogen selenide + H2O <=> AMP + Selenophosphoric acid + Orthophosphate (R03595, EC 2.7.9.3). Catalysed by selenide, water dikinase: selD (GCE86_01905).
  Selenophosphoric acid <=> L-Selenocysteinyl-tRNA(Sec). L-Seryl-tRNA(Sec) + Selenophosphoric acid <=> L-Selenocysteinyl-tRNA(Sec) + Orthophosphate (R08219, EC 2.9.1.1). Catalysed by L-seryl-tRNA(Ser) seleniumtransferase: GCE86_11460.
  2-Dehydro-3-deoxy-L-fuconate <=> L-Fuconate. L-Fuconate <=> 2-Dehydro-3-deoxy-L-fuconate + H2O (R03688, EC 4.2.1.68). Catalysed by L-fuconate dehydratase: GCE86_13720.
  Phylloquinone <=> Phylloquinol. Phylloquinone + NADH + H+ <=> Phylloquinol + NAD+ (R03816, EC 1.6.5.2). Catalysed by NAD(P)H dehydrogenase (quinone): wrbA.
  Glutaminyl-tRNA <=> L-Glutamyl-tRNA(Gln). Glutaminyl-tRNA + L-Glutamate + Orthophosphate + ADP <=> L-Glutamyl-tRNA(Gln) + L-Glutamine + ATP + H2O (R03905, EC 6.3.5.7). Catalysed by aspartyl-tRNA(Asn)/glutamyl-tRNA(Gln) amidotransferase subunit A: gatA (GCE86_00530); aspartyl-tRNA(Asn)/glutamyl-tRNA(Gln) amidotransferase subunit B: gatB (GCE86_00535); aspartyl-tRNA(Asn)/glutamyl-tRNA(Gln) amidotransferase subunit C: gatC (GCE86_00525).
  2',3'-Cyclic CMP <=> 3'-CMP. 2',3'-Cyclic CMP + H2O <=> 3'-CMP (R03929, EC 3.1.4.16). Catalysed by 2',3'-cyclic-nucleotide 2'-phosphodiesterase / 3'-nucleotidase: GCE86_11515.
  3'-CMP <=> Cytidine. 3'-CMP + H2O <=> Cytidine + Orthophosphate (R02370, EC 3.1.3.6). Catalysed by 2',3'-cyclic-nucleotide 2'-phosphodiesterase / 3'-nucleotidase: GCE86_11515.
  3-Hydroxyisovaleryl-CoA <=> 3-Methylcrotonyl-CoA. 3-Hydroxyisovaleryl-CoA <=> 3-Methylcrotonyl-CoA + H2O (R04137, EC 4.2.1.17). Catalysed by enoyl-CoA hydratase: GCE86_00405.
  Globoside <=> alpha-D-Galactosyl-(1->4)-beta-D-galactosyl-(1->4)-beta-D-glucosyl-(1<->1)-ceramide. alpha-D-Galactosyl-(1->4)-beta-D-galactosyl-(1->4)-beta-D-glucosyl-(1<->1)-ceramide + N-Acetyl-D-galactosamine <=> Globoside + H2O (R04184, EC 3.2.1.52). Catalysed by hexosaminidase: GCE86_09465, GCE86_18665.
  alpha-D-Galactosyl-(1->4)-beta-D-galactosyl-(1->4)-beta-D-glucosyl-(1<->1)-ceramide <=> Lactosylceramide. alpha-D-Galactosyl-(1->4)-beta-D-galactosyl-(1->4)-beta-D-glucosyl-(1<->1)-ceramide + H2O <=> D-Galactose + Lactosylceramide (R03618, EC 3.2.1.22). Catalysed by alpha-galactosidase: GCE86_02860, GCE86_14545.
  (2S,3S)-3-Hydroxy-2-methylbutanoyl-CoA <=> 2-Methylbut-2-enoyl-CoA. (2S,3S)-3-Hydroxy-2-methylbutanoyl-CoA <=> 2-Methylbut-2-enoyl-CoA + H2O (R04204, EC 4.2.1.17). Catalysed by enoyl-CoA hydratase: GCE86_00405.
  2-Methylbut-2-enoyl-CoA <=> (S)-2-Methylbutanoyl-CoA. (S)-2-Methylbutanoyl-CoA + Acceptor <=> 2-Methylbut-2-enoyl-CoA + Reduced acceptor (R03172, EC 1.3.8.5, 1.3.8.7). Catalysed by acyl-CoA dehydrogenase: GCE86_02555, GCE86_04825, GCE86_12325, GCE86_13925, GCE86_18195, GCE86_24170; short-chain 2-methylacyl-CoA dehydrogenase: GCE86_25850.
  O-1-Alk-1-enyl-2-acyl-sn-glycero-3-phosphoethanolamine <=> 1-Alkenyl-2-acylglycerol. O-1-Alk-1-enyl-2-acyl-sn-glycero-3-phosphoethanolamine + H2O <=> 1-Alkenyl-2-acylglycerol + Ethanolamine phosphate (R07381, EC 3.1.4.3). Catalysed by phospholipase C: GCE86_03575.
  N-Acetyl-D-galactosaminyl-(N-acetylneuraminyl)-D-galactosyl-D-glucosylceramide <=> GM3. N-Acetyl-D-galactosaminyl-(N-acetylneuraminyl)-D-galactosyl-D-glucosylceramide + H2O <=> GM3 + N-Acetyl-D-galactosamine (R04586, EC 3.2.1.52). Catalysed by hexosaminidase: GCE86_09465, GCE86_18665.
  3-(3-Hydroxyphenyl)propanoic acid <=> 3-(2,3-Dihydroxyphenyl)propanoate. 3-(3-Hydroxyphenyl)propanoic acid + Oxygen + NADH + H+ <=> 3-(2,3-Dihydroxyphenyl)propanoate + H2O + NAD+ (R06786, EC 1.14.13.127). Catalysed by 3-(3-hydroxy-phenyl)propionate hydroxylase: GCE86_09655.
  Phenylpropanoate <=> cis-3-(Carboxy-ethyl)-3,5-cyclo-hexadiene-1,2-diol. Phenylpropanoate + Oxygen + NADH + H+ <=> cis-3-(Carboxy-ethyl)-3,5-cyclo-hexadiene-1,2-diol + NAD+ (R06782, EC 1.14.12.19). Catalysed by 3-phenylpropionate/trans-cinnamate dioxygenase ferredoxin reductase component: GCE86_10415; 3-phenylpropionate/trans-cinnamate dioxygenase ferredoxin component: GCE86_15915.
  5-Hydroxyindoleacetaldehyde <=> 5-Hydroxyindoleacetate. 5-Hydroxyindoleacetaldehyde + NAD+ + H2O <=> 5-Hydroxyindoleacetate + H+ + NADH (R04903, EC 1.2.1.3). Catalysed by aldehyde dehydrogenase (NAD+): GCE86_04835, GCE86_29510.
  Se-Methyl-L-selenocysteine <=> Methaneselenol. Se-Methyl-L-selenocysteine + H2O <=> Pyruvate + Ammonia + Methaneselenol (R09366, EC 4.4.1.1). Catalysed by cystathionine gamma-lyase: GCE86_00815, GCE86_31415, GCE86_31450.
  L-Selenocysteine <=> L-Selenocystathionine. O-Phosphorylhomoserine + L-Selenocysteine <=> L-Selenocystathionine + Orthophosphate (R04944, EC 2.5.1.48). Catalysed by cystathionine gamma-synthase: GCE86_30135.
  L-Selenocystathionine <=> Selenohomocysteine. L-Selenocystathionine + H2O <=> Selenohomocysteine + Ammonia + Pyruvate (R04941, EC 4.4.1.13). Catalysed by cysteine-S-conjugate beta-lyase: GCE86_12330.
  Selenohomocysteine <=> L-Selenomethionine. Selenohomocysteine + 5-Methyltetrahydropteroyltri-L-glutamate <=> L-Selenomethionine + Tetrahydropteroyltri-L-glutamate (R09365, EC 2.1.1.13). Catalysed by 5-methyltetrahydrofolate--homocysteine methyltransferase: metH.
  L-Selenomethionine <=> Methaneselenol. L-Selenomethionine + H2O <=> Methaneselenol + Ammonia + 2-Oxobutanoate (R04770, EC 4.4.1.1, 4.4.1.11). Catalysed by cystathionine gamma-lyase: GCE86_00815, GCE86_31415, GCE86_31450; methionine-gamma-lyase: GCE86_16295.
  L-Selenomethionine <=> Selenomethionyl-tRNA(Met). ATP + L-Selenomethionine + tRNA(Met) <=> AMP + Diphosphate + Selenomethionyl-tRNA(Met) (R04773, EC 6.1.1.10). Catalysed by methionyl-tRNA synthetase: GCE86_29160.
  L-Selenocysteine <=> L-Selenocystathionine. O-Succinyl-L-homoserine + L-Selenocysteine <=> L-Selenocystathionine + Succinate (R04946, EC 2.5.1.48). Catalysed by cystathionine gamma-synthase: GCE86_30135.
  GA2 <=> Lactosylceramide. GA2 + H2O <=> Lactosylceramide + N-Acetyl-D-galactosamine (R03492, EC 3.2.1.52). Catalysed by hexosaminidase: GCE86_09465, GCE86_18665.
  2',3'-Cyclic GMP <=> Guanosine 3'-phosphate. 2',3'-Cyclic GMP + H2O <=> Guanosine 3'-phosphate (R05135, EC 3.1.4.16). Catalysed by 2',3'-cyclic-nucleotide 2'-phosphodiesterase / 3'-nucleotidase: GCE86_11515.
  Guanosine 3'-phosphate <=> Guanosine. Guanosine 3'-phosphate + H2O <=> Guanosine + Orthophosphate (R02148, EC 3.1.3.6). Catalysed by 2',3'-cyclic-nucleotide 2'-phosphodiesterase / 3'-nucleotidase: GCE86_11515.
  trans-3-Chloroacrylic acid <=> trans-3-Chloroallyl aldehyde. trans-3-Chloroallyl aldehyde + H2O <=> trans-3-Chloroacrylic acid + 2 H+ (R05237, EC 1.2.1.3). Catalysed by aldehyde dehydrogenase (NAD+): GCE86_04835, GCE86_29510.
  trans-3-Chloroallyl aldehyde <=> trans-3-Chloro-2-propene-1-ol. trans-3-Chloro-2-propene-1-ol + NAD+ <=> trans-3-Chloroallyl aldehyde + NADH + H+ (R05233, EC 1.1.1.1). Catalysed by S-(hydroxymethyl)glutathione dehydrogenase / alcohol dehydrogenase: GCE86_04840; alcohol dehydrogenase, propanol-preferring: GCE86_03510, GCE86_11525.
  cis-3-Chloroacrylic acid <=> cis-3-Chloroallyl aldehyde. cis-3-Chloroallyl aldehyde + H2O <=> cis-3-Chloroacrylic acid + 2 H+ (R05238, EC 1.2.1.3). Catalysed by aldehyde dehydrogenase (NAD+): GCE86_04835, GCE86_29510.
  cis-3-Chloroallyl aldehyde <=> cis-3-Chloro-2-propene-1-ol. cis-3-Chloro-2-propene-1-ol + NAD+ <=> cis-3-Chloroallyl aldehyde + NADH + H+ (R05234, EC 1.1.1.1). Catalysed by S-(hydroxymethyl)glutathione dehydrogenase / alcohol dehydrogenase: GCE86_04840; alcohol dehydrogenase, propanol-preferring: GCE86_03510, GCE86_11525.
  Chloroacetic acid <=> Chloroacetaldehyde. Chloroacetaldehyde + NAD+ + H2O <=> Chloroacetic acid + NADH + H+ (R05286, EC 1.2.1.3). Catalysed by aldehyde dehydrogenase (NAD+): GCE86_04835, GCE86_29510.
  Chloroacetic acid <=> Glycolate. Chloroacetic acid + H2O <=> Glycolate + Hydrochloric acid (R05287, EC 3.8.1.3). Catalysed by haloacetate dehalogenase: GCE86_03690, GCE86_06525, GCE86_30915.
  cis-2-Chloro-4-carboxymethylenebut-2-en-1,4-olide <=> 2-Chloromaleylacetate. cis-2-Chloro-4-carboxymethylenebut-2-en-1,4-olide + H2O <=> 2-Chloromaleylacetate (R05511, EC 3.1.1.45). Catalysed by carboxymethylenebutenolidase: GCE86_29990.
  Cobalt-precorrin 3 <=> Cobalt-precorrin 4. Cobalt-precorrin 3 + S-Adenosyl-L-methionine <=> Cobalt-precorrin 4 + S-Adenosyl-L-homocysteine (R05809, EC 2.1.1.131). Catalysed by cobalt-precorrin 5A hydrolase / cobalt-factor III methyltransferase / precorrin-3B C17-methyltransferase: cobJ.
  L-Allothreonine <=> Glycine. L-Allothreonine <=> Glycine + Acetaldehyde (R06171, EC 4.1.2.48). Catalysed by threonine aldolase: GCE86_16915.
  3-Fluoro-cis,cis-muconate <=> 4-Fluoromuconolactone (R08116, EC 5.5.1.1). Catalysed by muconate cycloisomerase: GCE86_07790.
  4-Fluoromuconolactone <=> 2-Maleylacetate. 4-Fluoromuconolactone + H2O <=> 2-Maleylacetate + Hydrofluoric acid (R08121, EC 3.1.1.45). Catalysed by carboxymethylenebutenolidase: GCE86_29990.
  1D-chiro-Inositol <=> 1-Keto-D-chiro-inositol. 1D-chiro-Inositol + NAD+ <=> 1-Keto-D-chiro-inositol + NADH + H+ (R09951, EC 1.1.1.369). Catalysed by myo-inositol 2-dehydrogenase / D-chiro-inositol 1-dehydrogenase: GCE86_03360, GCE86_06580.
  Linamarin <=> Acetone cyanohydrin. Linamarin + H2O <=> Acetone cyanohydrin + beta-D-Glucose (R10040, EC 3.2.1.21). Catalysed by beta-glucosidase: GCE86_12645, GCE86_12725; beta-glucosidase: GCE86_02545, GCE86_10605, GCE86_15185, GCE86_17980.
  (S)-2-Aminobutanoate <=> 2-Oxobutanoate. (S)-2-Aminobutanoate + 2-Oxoglutarate <=> 2-Oxobutanoate + L-Glutamate (R10991, EC 2.6.1.42). Catalysed by branched-chain amino acid aminotransferase: GCE86_00650, GCE86_08200.
  (S)-2-Aminobutanoate <=> gamma-L-Glutamyl-L-2-aminobutyrate. ATP + L-Glutamate + (S)-2-Aminobutanoate <=> ADP + Orthophosphate + gamma-L-Glutamyl-L-2-aminobutyrate (R10993, EC 6.3.2.2). Catalysed by glutamate---cysteine ligase: egtA.
  Acyl-[acyl-carrier protein] <=> Acyl phosphate. Acyl-[acyl-carrier protein] + Orthophosphate <=> Acyl phosphate + Acyl-carrier protein (R12240, EC 2.3.1.274). Catalysed by phosphate acyltransferase: GCE86_00925.
  UDP-N-acetylmuramoyl-L-alanine <=> UDP-N-acetyl-alpha-D-muramoyl-L-alanyl-L-glutamate. ATP + UDP-N-acetylmuramoyl-L-alanine + L-Glutamate <=> ADP + Orthophosphate + UDP-N-acetyl-alpha-D-muramoyl-L-alanyl-L-glutamate (R12272, EC 6.3.2.53). Catalysed by UDP-N-acetylmuramoyl-L-alanine---L-glutamate ligase: GCE86_15450.
  UDP-N-acetyl-alpha-D-muramoyl-L-alanyl-L-glutamate <=> UDP-N-acetylmuramoyl-L-alanyl-D-glutamate. ATP + UDP-N-acetyl-alpha-D-muramoyl-L-alanyl-L-glutamate + H2O <=> AMP + Diphosphate + UDP-N-acetylmuramoyl-L-alanyl-D-glutamate (R12271, EC 5.1.1.23). Catalysed by UDP-N-acetyl-alpha-D-muramoyl-L-alanyl-L-glutamate epimerase: GCE86_15460.
  Bilirubin <=> Biliverdin. Bilirubin + Oxidised coenzyme F420-(gamma-Glu)n <=> Biliverdin + Reduced coenzyme F420-(gamma-Glu)n (R12481, EC 1.3.98.-). Catalysed by F420H(2)-dependent biliverdin reductase: GCE86_28360.
  Daidzin <=> Daidzein. Daidzin + H2O <=> Daidzein + beta-D-Glucose (R13051, EC 3.2.1.21). Catalysed by beta-glucosidase: GCE86_12645, GCE86_12725; beta-glucosidase: GCE86_02545, GCE86_10605, GCE86_15185, GCE86_17980.
  Acyl-[acyl-carrier protein] + Malonyl-[acyl-carrier protein] <=> 3-Oxoacyl-[acyl-carrier protein] + CO2 + Acyl-carrier protein (R02768, EC 2.3.1.179). Catalysed by 3-oxoacyl-[acyl-carrier-protein] synthase II: GCE86_13410, GCE86_13425, fabF.

Other genes on the map:
  GCE86_29210: acyl-CoA desaturase [K00507; EC 1.14.19.1]
  atpB (GCE86_20300): F0F1 ATP synthase subunit A [K02108]
  GCE86_20290: F0F1 ATP synthase subunit B [K02109]
  GCE86_20295: F0F1 ATP synthase subunit C [K02110]
  GCE86_20280: F0F1 ATP synthase subunit alpha [K02111; EC 7.1.2.2, 7.2.2.1]
  atpD (GCE86_20270): F0F1 ATP synthase subunit beta [K02112; EC 7.1.2.2, 7.2.2.1]
  GCE86_20285: F0F1 ATP synthase subunit delta [K02113]
  GCE86_20260: F0F1 ATP synthase subunit epsilon [K02114]
  GCE86_20275: F0F1 ATP synthase subunit gamma [K02115]
  ctaD (GCE86_00025): cytochrome c oxidase subunit I [K02274; EC 7.1.1.9]
  ctaD (GCE86_06555): cytochrome c oxidase subunit I [K02274; EC 7.1.1.9]
  ctaD (GCE86_10700): cytochrome c oxidase subunit I [K02274; EC 7.1.1.9]
  GCE86_10695: c-type cytochrome [K02275; EC 7.1.1.9]
  coxB (GCE86_17180): cytochrome c oxidase subunit II [K02275; EC 7.1.1.9]
  GCE86_10705: hypothetical protein [K02276; EC 7.1.1.9]
  GCE86_17150: cytochrome B [K02276; EC 7.1.1.9]
  GCE86_16720: penicillin-binding protein 2 [K03587; EC 3.4.16.4]
  GCE86_06305: NAD(P)/FAD-dependent oxidoreductase [K03885; EC 1.6.5.9]
  GCE86_09105: oxidoreductase [K03885; EC 1.6.5.9]
  GCE86_30025: NAD(P)/FAD-dependent oxidoreductase [K03885; EC 1.6.5.9]
  GCE86_10725: c-type cytochrome [K03889; EC 7.1.1.8]
  GCE86_17145: c-type cytochrome [K03889; EC 7.1.1.8]
  GCE86_10730: Rieske 2Fe-2S domain-containing protein [K03890; EC 7.1.1.8]
  GCE86_17140: Rieske 2Fe-2S domain-containing protein [K03890; EC 7.1.1.8]
  GCE86_10735: cytochrome b [K03891; EC 7.1.1.8]
  GCE86_17135: cytochrome b [K03891; EC 7.1.1.8]
  GCE86_25960: penicillin-binding protein 2 [K05364]
  GCE86_05855: D-alanyl-D-alanine carboxypeptidase [K07258; EC 3.4.16.4]
  GCE86_05905: D-alanyl-D-alanine carboxypeptidase [K07258; EC 3.4.16.4]
  GCE86_12935: D-alanyl-D-alanine carboxypeptidase [K07258; EC 3.4.16.4]
  GCE86_12945: D-alanyl-D-alanine carboxypeptidase [K07258; EC 3.4.16.4]
  dacB (GCE86_24070): D-alanyl-D-alanine carboxypeptidase/D-alanyl-D-alanine-endopeptidase [K07259; EC 3.4.16.4, 3.4.21.-]
  dacB (GCE86_31340): D-alanyl-D-alanine carboxypeptidase/D-alanyl-D-alanine-endopeptidase [K07259; EC 3.4.16.4, 3.4.21.-]
  GCE86_18460: carbohydrate-binding protein [K08738]
  GCE86_14115: hypothetical protein [K14340; EC 2.4.1.-]
  GCE86_20840: hypothetical protein [K14340; EC 2.4.1.-]
  GCE86_08170: DUF1702 family protein [K21160]
  GCE86_07940: DUF1702 family protein [K21161]
  GCE86_07960: RNA-binding protein [K21162]
  GCE86_08180: cytochrome P450 [K21164]
  GCE86_07980: regulator [K21165]
  GCE86_07985: GMC family oxidoreductase [K21166]
  GCE86_07990: TIGR03084 family protein [K21167]
  GCE86_05895: acyl-CoA desaturase [K22769; EC 1.14.19.-]
  GCE86_05890: 2Fe-2S iron-sulfur cluster binding domain-containing protein [K22770]
  GCE86_22395: alcohol dehydrogenase catalytic domain-containing protein [K22969; EC 1.1.1.47]
  GCE86_17175: cytochrome c oxidase subunit 4 [K27109; EC 7.1.1.9]

This pathway is Metabolic pathways - Micromonospora terminaliae.
KEGG pathway mtem01100

Modules complete in this genome:
  Valine/isoleucine biosynthesis, pyruvate => valine / 2-oxobutanoate => isoleucine (M00019)
  Riboflavin biosynthesis, plants and bacteria, GTP => riboflavin/FMN/FAD (M00125)
  C10-C20 isoprenoid biosynthesis, bacteria (M00364)
  C10-C20 isoprenoid biosynthesis, archaea (M00365)
  Histidine biosynthesis, PRPP => histidine (M00026)
  Ornithine biosynthesis, glutamate => ornithine (M00028)
  De novo purine biosynthesis, PRPP + glutamine => IMP (M00048)
  Adenine ribonucleotide biosynthesis, IMP => ADP,ATP (M00049)
  Guanine ribonucleotide biosynthesis, IMP => GDP,GTP (M00050)
  Pyrimidine ribonucleotide biosynthesis, UMP => UDP/UTP,CDP/CTP (M00052)
  beta-Oxidation, acyl-CoA synthesis (M00086)
  Cysteine biosynthesis, homocysteine + serine => cysteine (M00338)
  NADH:quinone oxidoreductase, prokaryotes (M00144)
  Citrate cycle, first carbon oxidation, oxaloacetate => 2-oxoglutarate (M00010)
  Citrate cycle, second carbon oxidation, 2-oxoglutarate => oxaloacetate (M00011)
  Glycolysis, core module involving three-carbon compounds (M00002)
  Gluconeogenesis, oxaloacetate => fructose-6P (M00003)
  Pentose phosphate pathway (Pentose phosphate cycle) (M00004)
  PRPP biosynthesis, ribose-5P => PRPP (M00005)
  Pentose phosphate pathway, oxidative phase, glucose-6P => ribulose-5P (M00006)
  Glycolysis (Embden-Meyerhof pathway), glucose => pyruvate (M00001)
  NAD biosynthesis, aspartate => quinolinate => NAD (M00115)
  Pantothenate biosynthesis, valine/L-aspartate => pantothenate (M00119)
  Pentose phosphate pathway, non-oxidative phase, fructose-6P => ribose-5P (M00007)
  Citrate cycle (TCA cycle, Krebs cycle) (M00009)
  Proline biosynthesis, glutamate => proline (M00015)
  Lysine biosynthesis, succinyl-DAP pathway, aspartate => lysine (M00016)
  Threonine biosynthesis, aspartate => homoserine => threonine (M00018)
  Coenzyme A biosynthesis, pantothenate => CoA (M00120)
  C5 isoprenoid biosynthesis, non-mevalonate pathway (M00096)
  Lycopene biosynthesis, geranylgeranyl-PP => lycopene (M00097)
  Cytochrome bc1 complex respiratory unit (M00151)
  Cytochrome c oxidase, prokaryotes (M00155)
  UDP-Glc biosynthesis, Glc => UDP-Glc (M00549)
  Glycine cleavage system (M00621)
  Galactose degradation, Leloir pathway, galactose => alpha-D-glucose-1P (M00632)
  UDP-Gal biosynthesis, Gal => UDP-Gal (M00554)
  Isoleucine biosynthesis, threonine => 2-oxobutanoate => isoleucine (M00570)
  F-type ATPase, prokaryotes and chloroplasts (M00157)
  Phosphate acetyltransferase-acetate kinase pathway, acetyl-CoA => acetate (M00579)
  Leucine biosynthesis, 2-oxoisovalerate => 2-oxoisocaproate (M00432)
  CAM (Crassulacean acid metabolism), dark (M00168)
  Pyruvate oxidation, pyruvate => acetyl-CoA (M00307)
  Phosphatidylethanolamine (PE) biosynthesis, PA => PS => PE (M00093)
  Arginine biosynthesis, ornithine => arginine (M00844)
  Siroheme biosynthesis, glutamyl-tRNA => siroheme (M00846)
  dTDP-L-Rha biosynthesis, Glc-1P => dTDP-L-Rha (M00793)
  Glycogen biosynthesis, glucose-1P => glycogen/starch (M00854)
  Lipoic acid biosynthesis, plants and bacteria, octanoyl-ACP => dihydrolipoyl-E2/H (M00881)
  Proline degradation, proline => glutamate (M00970)
  Proline metabolism (M00972)
  Heme biosynthesis, bacteria, glutamyl-tRNA => coproporphyrin III => heme (M00926)
  UDP-GlcNAc biosynthesis, prokaryotes, Fru-6P => UDP-GlcNAc (M00909)
  Pyridoxal phosphate biosynthesis, R5P + glyceraldehyde-3P + glutamine => pyridoxal-P (M00916)
  Menaquinone biosynthesis, futalosine pathway (M00930)
  UDP-MurNAc biosynthesis, Fru-6P => UDP-MurNAc (M00995)
  Deferoxamine biosynthesis, lysine => deferoxamine E/B (M01053)
  Ornithine-ammonia cycle (M00978)
  GDP-Man biosynthesis, Fru-6P => GDP-Man (M01000)

Related pathways:
  Glycolysis / Gluconeogenesis; Citrate cycle (TCA cycle); Pentose phosphate pathway; Pentose and glucuronate interconversions; Fructose and mannose metabolism; Galactose metabolism; Ascorbate and aldarate metabolism; Fatty acid biosynthesis; Fatty acid degradation; Mycolic acid biosynthesis; Ubiquinone and other terpenoid-quinone biosynthesis; Oxidative phosphorylation; Arginine biosynthesis; Purine metabolism; Pyrimidine metabolism; Alanine, aspartate and glutamate metabolism; Glycine, serine and threonine metabolism; Monobactam biosynthesis; Cysteine and methionine metabolism; Valine, leucine and isoleucine degradation; Valine, leucine and isoleucine biosynthesis; Lysine biosynthesis; Lysine degradation; Penicillin and cephalosporin biosynthesis; Arginine and proline metabolism; Carbapenem biosynthesis; Histidine metabolism; Tyrosine metabolism; Phenylalanine metabolism; Chlorocyclohexane and chlorobenzene degradation; Benzoate degradation; Fluorobenzoate degradation; Tryptophan metabolism; Phenylalanine, tyrosine and tryptophan biosynthesis; Novobiocin biosynthesis; Phenazine biosynthesis; beta-Alanine metabolism; Taurine and hypotaurine metabolism; Selenocompound metabolism; Cyanoamino acid metabolism; D-Amino acid metabolism; Glutathione metabolism; Starch and sucrose metabolism; Other glycan degradation; Other types of O-glycan biosynthesis; Mannose type O-glycan biosynthesis; Amino sugar and nucleotide sugar metabolism; Streptomycin biosynthesis; Polyketide sugar unit biosynthesis; Acarbose and validamycin biosynthesis; Lipopolysaccharide biosynthesis; O-Antigen nucleotide sugar biosynthesis; Peptidoglycan biosynthesis; Teichoic acid biosynthesis; Glycerolipid metabolism; Inositol phosphate metabolism; Glycerophospholipid metabolism; Ether lipid metabolism; alpha-Linolenic acid metabolism; Sphingolipid metabolism; Pyruvate metabolism; Dioxin degradation; Xylene degradation; Toluene degradation; Chloroalkane and chloroalkene degradation; Naphthalene degradation; Aminobenzoate degradation; Glyoxylate and dicarboxylate metabolism; Propanoate metabolism; Styrene degradation; Butanoate metabolism; C5-Branched dibasic acid metabolism; One carbon pool by folate; Methane metabolism; Carbon fixation by Calvin cycle; Other carbon fixation pathways; Thiamine metabolism; Riboflavin metabolism; Vitamin B6 metabolism; Nicotinate and nicotinamide metabolism; Pantothenate and CoA biosynthesis; Biotin metabolism; Lipoic acid metabolism; Folate biosynthesis; Porphyrin metabolism; Terpenoid backbone biosynthesis; Carotenoid biosynthesis; Pinene, camphor and geraniol degradation; Nitrogen metabolism; Sulfur metabolism; Caprolactam degradation; Degradation of flavonoids; Steroid degradation; Biosynthesis of various antibiotics; Biosynthesis of various plant secondary metabolites; Biosynthesis of unsaturated fatty acids; Biosynthesis of vancomycin group antibiotics; Biosynthesis of enediyne antibiotics
